Pathway: Sulfur cycle - Lactobacillus kefiranofaciens subsp. kefiranofaciens
KEGG pathway lke01320
Organism: Lactobacillus kefiranofaciens subsp. kefiranofaciens (Prokaryotes > Bacteria > Bacilli > Lactobacillus)
Derived from the reference map by orthology, which does not show that the pathway is active here.
Class: Pathway map

Reactions
- Hydrogen sulfide => L-Cysteine. O-Acetyl-L-serine + Hydrogen sulfide <=> L-Cysteine + Acetate (R00897, EC 2.5.1.47). Catalysed by cysteine synthase: WANG_0457.

Modules complete in this genome
- Cysteine biosynthesis, serine => cysteine (M00021)
